Pentose phosphate pathway in Acinetobacter baumannii AB 2007 16 27 01
Subsystem of AGORA2 Acinetobacter baumannii AB 2007 16 27 01, a genome-scale metabolic model of Acinetobacter baumannii AB 2007 16 27 01, version 2.01. It holds 16 reactions and 14 genes.

reaction | equation | compartment | EC | gene rule | PMID
Deoxyribokinase | ATP + 2-deoxy-D-ribose → 2-deoxy-D-ribose 5-phosphate(2-) + ADP + H+ | cytosol | 2.7.1.15 | B750_RS0108480 | -
Sedoheptulose 1,7-bisphosphate D-glyceraldehyde-3-phosphate-lyase | Sedoheptulose 1,7-bisphosphate ⇌ Dihydroxyacetone phosphate + D-Erythrose 4-phosphate | cytosol | 4.1.2.13 | B750_RS0101355 | -
Transaldolase | Glyceraldehyde 3-phosphate + Sedoheptulose 7-phosphate ⇌ D-Erythrose 4-phosphate + D-Fructose 6-phosphate | cytosol | 2.2.1.2 | 1221254.3.1539_41.peg | -
Transketolase | D-Erythrose 4-phosphate + D-xylulose 5-phosphate(2-) ⇌ D-Fructose 6-phosphate + Glyceraldehyde 3-phosphate | cytosol | 2.2.1.1 | 1221254.3.296_42.peg or 1221254.3.69_43.peg or 1221254.3.70_44.peg | -
2-dehydro-3-deoxy-D-gluconate-6-phosphate | 2-Dehydro-3-deoxy-D-gluconate 6-phosphate ⇌ Glyceraldehyde 3-phosphate + Pyruvate | cytosol | 4.1.2.14 | 1221254.3.2630_1.peg | -
Transketolase | alpha-D-Ribose 5-phosphate + D-xylulose 5-phosphate(2-) ⇌ Glyceraldehyde 3-phosphate + Sedoheptulose 7-phosphate | cytosol | 2.2.1.1 | 1221254.3.296_42.peg or 1221254.3.69_43.peg or 1221254.3.70_44.peg | -
Glucose dehydrogenase (ubiquinone-8 as acceptor), periplasmatic | D-glucose [periplasm] + H2O [periplasm] + Ubiquinone-8 [cytosol] → D-gluconate [periplasm] + H+ [periplasm] + Ubiquinol-8 [cytosol] | several | - | - | -
gluconokinase | ATP + D-gluconate → 6-Phospho-D-gluconate + ADP + H+ | cytosol | 2.7.1.12 | B750_RS0113510 | -
6-phosphogluconate dehydratase | 6-Phospho-D-gluconate → 2-Dehydro-3-deoxy-D-gluconate 6-phosphate + H2O | cytosol | 4.2.1.12 | 1221254.3.2631_2.peg | -
beta-D-Glucose:quinone 1-oxoreductase (menaquinone) | beta D-glucose + Menaquinone 8 ⇌ Gluconolactone + Menaquinol 8 | cytosol | - | 1221254.3.2074_17.peg | -
beta-D-Glucose:quinone 1-oxoreductase (ubiquinone), irreversible | beta D-glucose + Ubiquinone-8 → Gluconolactone + Ubiquinol-8 | cytosol | - | 1221254.3.2074_17.peg | -
Phosphopentomutase | alpha-D-Ribose 1-phosphate ⇌ alpha-D-Ribose 5-phosphate | cytosol | 5.4.2.-, 5.4.2.2, 5.4.2.7 | - | -
Phosphoribosylpyrophosphate Synthetase | ATP + alpha-D-Ribose 5-phosphate ⇌ AMP + H+ + 5-Phospho-alpha-D-ribose 1-diphosphate | cytosol | 2.7.6.1 | B750_RS0112215 or B750_RS0118440 | -
Ribose-5-Phosphate Isomerase | alpha-D-Ribose 5-phosphate ⇌ D-ribulose 5-phosphate(2-) | cytosol | 5.3.1.6 | 1221254.3.1666_39.peg | -
Ribulose 5-Phosphate 3-Epimerase | D-ribulose 5-phosphate(2-) ⇌ D-xylulose 5-phosphate(2-) | cytosol | 5.1.3.1 | B750_RS0111570 | -
Ribokinase | ATP + D-ribose → ADP + H+ + alpha-D-Ribose 5-phosphate | cytosol | 2.7.1.15 | B750_RS0108480 | -

Genes: B750_RS0108480, 1221254.3.2630_1.peg, 1221254.3.2631_2.peg, B750_RS0101355, B750_RS0113510, 1221254.3.2074_17.peg, B750_RS0112215, B750_RS0118440, B750_RS0111570, 1221254.3.1666_39.peg, 1221254.3.1539_41.peg, 1221254.3.296_42.peg, 1221254.3.69_43.peg, 1221254.3.70_44.peg